A KEGG organism pathway
Organism: Bifidobacterium scardovii (Prokaryotes > Bacteria > Actinomycetota > Bifidobacterium)
Genes are placed on KEGG's reference pathway by orthology. The organism may not use every step.

Reactions
  Acetaldehyde => Acetyl-CoA. Acetaldehyde + CoA + NAD+ <=> Acetyl-CoA + NADH + H+ (R00228, EC 1.2.1.10). Catalysed by acetaldehyde dehydrogenase / alcohol dehydrogenase: BBSC_0502.
  2-Carboxy-2,5-dihydro-5-oxofuran-2-acetate => 2-Oxo-2,3-dihydrofuran-5-acetate. 2-Carboxy-2,5-dihydro-5-oxofuran-2-acetate <=> 2-Oxo-2,3-dihydrofuran-5-acetate + CO2 (R03470, EC 4.1.1.44). Catalysed by 4-carboxymuconolactone decarboxylase: BBSC_1298.
  1-Hydroxymethylnaphthalene => 1-Naphthaldehyde. 1-Hydroxymethylnaphthalene + NAD+ <=> 1-Naphthaldehyde + NADH + H+ (R06917, EC 1.1.1.1). Catalysed by acetaldehyde dehydrogenase / alcohol dehydrogenase: BBSC_0502; alcohol dehydrogenase, propanol-preferring: BBSC_1244.
  (2-Naphthyl)methanol => 2-Naphthaldehyde. (2-Naphthyl)methanol + NAD+ <=> 2-Naphthaldehyde + NADH + H+ (R06927, EC 1.1.1.1). Catalysed by acetaldehyde dehydrogenase / alcohol dehydrogenase: BBSC_0502; alcohol dehydrogenase, propanol-preferring: BBSC_1244.

This pathway is Degradation of aromatic compounds - Bifidobacterium scardovii.
KEGG pathway bsca01220
Class: Pathway map

Microorganisms are known to be capable of degrading diverse chemical substances including man-made chemicals in the environment that are mostly aromatic compounds. This diagram illustrates combination patterns of reaction modules for biodegradation of aromatic compounds, consisting of three main types of ring dihydroxylation modules, followed by meta- or ortho-cleavage modules, together with an optional preprocessing module for converting methyl group to carboxyl group on the aromatic ring.
